. (ModelSEED/MicrobiomeNotebooks): Transport
Organism: Alistipes putredinis DSM 17216
70 reactions and 62 genes.
The model file names no subsystems; reactions are grouped by the subsystem or pathway that their identifiers have in BiGG, VMH, KEGG or MetaCyc, so a group may be only a fragment of its pathway.

- H+ [extracellular] + Adenosine [extracellular] ⇌ H+ [cytosol] + Adenosine [cytosol]. ADNt2r, encoded by MDNHKG_09655.
- H2O [cytosol] + ATP [cytosol] + Pb [cytosol] → ADP [cytosol] + Phosphate [cytosol] + H+ [cytosol] + Pb [extracellular]. Lead (Pb+2) ABC transporter, encoded by MDNHKG_07450 or MDNHKG_10280.
- PPi [cytosol] + H+ [cytosol] → PPi [extracellular] + H+ [extracellular]. phosphate ABC transporter permease protein, encoded by MDNHKG_11380 or MDNHKG_12055.
- H2O [cytosol] + ATP [cytosol] + Cd2+ [cytosol] → ADP [cytosol] + Phosphate [cytosol] + H+ [cytosol] + Cd2+ [extracellular]. Cadmium-translocating P-type ATPase (EC 3.6.3.3, 3.6.3.46, 3.A.3.-.-), encoded by MDNHKG_07450 or MDNHKG_10280.
- H+ [extracellular] + Inosine [extracellular] ⇌ H+ [cytosol] + Inosine [cytosol]. INSt2r, encoded by MDNHKG_09655.
- L-Glutamate [extracellular] + Na+ [extracellular] ⇌ L-Glutamate [cytosol] + Na+ [cytosol]. Na+/glutamate symport, encoded by MDNHKG_00380.
- L-Glutamate [extracellular] + H+ [extracellular] ⇌ L-Glutamate [cytosol] + H+ [cytosol]. GLUt2, encoded by MDNHKG_00380.
- L-Glutamate [extracellular] + GABA [cytosol] ⇌ L-Glutamate [cytosol] + GABA [extracellular]. 4-aminobutyrate/glutamate antiport (periplasm), encoded by MDNHKG_06340.
- H+ [extracellular] + Cytidine [extracellular] ⇌ H+ [cytosol] + Cytidine [cytosol]. Transport of cytidine, extracellular, encoded by MDNHKG_09655.
- H+ [extracellular] + Thymidine [extracellular] ⇌ H+ [cytosol] + Thymidine [cytosol]. Transport of thymidine, extracellular, encoded by MDNHKG_09655.
- H+ [extracellular] + chromate [cytosol] ⇌ H+ [cytosol] + chromate [extracellular]. chromate transport out via proton antiport (EC 2.A.51.-.-), encoded by MDNHKG_09690 or MDNHKG_09695.
- H+ [extracellular] + K+ [extracellular] ⇌ H+ [cytosol] + K+ [cytosol]. potassium irreversible transport via proton symporter (EC 2.A.37.-.-), encoded by MDNHKG_06775 or MDNHKG_05445.
- H2O [cytosol] + ATP [cytosol] + Phosphate [extracellular] → ADP [cytosol] + 2 Phosphate [cytosol] + H+ [cytosol]. phosphate-transporting ATPase (EC 3.6.3.27, 3.A.1.7.-, 7.3.2.1), encoded by MDNHKG_00785 or MDNHKG_00865 or MDNHKG_00895 or MDNHKG_02640 or MDNHKG_04350 or MDNHKG_05930 or MDNHKG_06485 or MDNHKG_11435 or MDNHKG_11890.
- H+ [extracellular] + Deoxyadenosine [extracellular] ⇌ H+ [cytosol] + Deoxyadenosine [cytosol]. Transport of deoxyadenosine, extracellular, encoded by MDNHKG_09655 or MDNHKG_09655.
- H2O [cytosol] + ATP [cytosol] + Zn2+ [extracellular] → ADP [cytosol] + Phosphate [cytosol] + Zn2+ [cytosol] + H+ [cytosol]. zinc transport via ABC system (EC 3.A.1.15.-, 7.2.2.s), encoded by MDNHKG_06745 and MDNHKG_06410 and MDNHKG_06405.
- Zn2+ [extracellular] + H+ [extracellular] ⇌ Zn2+ [cytosol] + H+ [cytosol]. Zn2+:proton symport, encoded by MDNHKG_10065 and MDNHKG_10065.
- H+ [extracellular] + Uridine [extracellular] ⇌ H+ [cytosol] + Uridine [cytosol]. Uridine permease, encoded by MDNHKG_09655.
- H+ [extracellular] + Deoxycytidine [extracellular] ⇌ H+ [cytosol] + Deoxycytidine [cytosol]. Transport of deoxycytidine, extracellular, encoded by MDNHKG_09655.
- L-Aspartate [extracellular] + H+ [extracellular] ⇌ L-Aspartate [cytosol] + H+ [cytosol]. Aspartate-H+ symport, encoded by MDNHKG_00380.
- NADH [cytosol] + 4.5 H+ [cytosol] + Ubiquinone-8 [cytosol] → NAD [cytosol] + 3.5 H+ [extracellular] + Ubiquinol-8 [cytosol]. NADH dehydrogenase (ubiquinone-8 & 3.5 protons) (EC 1.6.5.3), encoded by MDNHKG_06940 and MDNHKG_06910 and MDNHKG_06940 and MDNHKG_06930 and MDNHKG_06935 and MDNHKG_06950 and MDNHKG_06945 and MDNHKG_06915 and MDNHKG_06925 and MDNHKG_06905 and MDNHKG_06920.
- Phosphate [cytosol] + H+ [cytosol] → Phosphate [extracellular] + H+ [extracellular]. Inorganic phosphate transporter (EC 2.A.20.-.-), encoded by MDNHKG_11380 or MDNHKG_12055.
- H+ [cytosol] + Na+ [extracellular] ⇌ H+ [extracellular] + Na+ [cytosol]. Proton sodium antiport, encoded by MDNHKG_01190 or MDNHKG_05265 or MDNHKG_08845 or MDNHKG_01190 or MDNHKG_08320.
- H2O [cytosol] + ATP [cytosol] + Phosphonate [extracellular] → ADP [cytosol] + Phosphate [cytosol] + H+ [cytosol] + Phosphonate [cytosol]. phosphonate-transporting ATPase (EC 3.6.3.28, 7.3.2.2), encoded by MDNHKG_07700.
- H+ [extracellular] + Guanosine [extracellular] ⇌ H+ [cytosol] + Guanosine [cytosol]. Guanosine ion-coupled transport, encoded by MDNHKG_09655.
- Mg [cytosol] ⇌ Mg [extracellular]. magnesium transport in/out via permease (no H+) (EC 1.A.35.-.-), encoded by MDNHKG_03710 or MDNHKG_11670.
- Sulfate [extracellular] + H+ [extracellular] ⇌ Sulfate [cytosol] + H+ [cytosol]. sulfate transport in via proton symport (EC 2.A.53.-.-), encoded by MDNHKG_05730.
- H2O [cytosol] + ATP [cytosol] + BIOT [extracellular] → ADP [cytosol] + Phosphate [cytosol] + H+ [cytosol] + BIOT [cytosol]. Biotin ABC transporter, encoded by MDNHKG_01685.
- H2O [cytosol] + ATP [cytosol] + Vitamin B12 [extracellular] → ADP [cytosol] + Phosphate [cytosol] + H+ [cytosol] + Vitamin B12 [cytosol]. Vitamin ABC transport, encoded by (MDNHKG_04365 or MDNHKG_05940) and (MDNHKG_04360 or MDNHKG_05935) and (MDNHKG_04350 or MDNHKG_05930).
- K+ [cytosol] → K+ [extracellular]. Potassium uptake (EC 1.A.1.-.-), encoded by MDNHKG_06460.
- L-Lysine [cytosol] + H+ [extracellular] → L-Lysine [extracellular] + H+ [cytosol]. L-lysine transport out via proton antiport reversible, encoded by MDNHKG_10990.
- H+ [extracellular] + Adenine [extracellular] ⇌ H+ [cytosol] + Adenine [cytosol]. adenine transport in via proton symport, encoded by MDNHKG_09655.
- H2O [cytosol] + ATP [cytosol] + Calomide [extracellular] → ADP [cytosol] + Phosphate [cytosol] + H+ [cytosol] + Calomide [cytosol]. Adenosylcobalamin transport via ABC system (periplasm) (EC 3.6.3.33), encoded by (MDNHKG_04365 or MDNHKG_05940) and (MDNHKG_04360 or MDNHKG_05935) and (MDNHKG_04350 or MDNHKG_05930).
- H+ [extracellular] + Deoxyuridine [extracellular] ⇌ H+ [cytosol] + Deoxyuridine [cytosol]. deoxyuridine transport in via proton symport (periplasm), encoded by MDNHKG_09655.
- H2O [cytosol] + ATP [cytosol] + Cbl [extracellular] → ADP [cytosol] + Phosphate [cytosol] + H+ [cytosol] + Cbl [cytosol]. Cob(1)alamin transport via ABC system (periplasm) (EC 3.6.3.33), encoded by (MDNHKG_04365 or MDNHKG_05940) and (MDNHKG_04360 or MDNHKG_05935) and (MDNHKG_04370 or MDNHKG_05945) and (MDNHKG_04350 or MDNHKG_05930).
- H+ [extracellular] + Deoxyinosine [extracellular] ⇌ H+ [cytosol] + Deoxyinosine [cytosol]. deoxyinosine transport in via proton symport (periplasm), encoded by MDNHKG_09655.
- H+ [extracellular] + Deoxyguanosine [extracellular] ⇌ H+ [cytosol] + Deoxyguanosine [cytosol]. deoxyguanosine transport in via proton symport (periplasm), encoded by MDNHKG_09655.
- 2 H+ [cytosol] + H2 [cytosol] + Ubiquinone-8 [cytosol] → 2 H+ [extracellular] + Ubiquinol-8 [cytosol]. hydrogenase (ubiquinone-8: 2 protons) (periplasm) (EC 1.18.99.1), encoded by MDNHKG_04980.
- Co2+ [cytosol] ⇌ Co2+ [extracellular]. cobalt (Co+2) transport via diffusion (extracellular to periplasm), encoded by MDNHKG_03710 or MDNHKG_11670.
- Cl- [extracellular] ⇌ Cl- [cytosol]. chloride (Cl-1) transport via diffusion (extracellular to periplasm), encoded by MDNHKG_03300.
- H2O [cytosol] + ATP [cytosol] + Hg2+ [cytosol] → ADP [cytosol] + Phosphate [cytosol] + H+ [cytosol] + Hg2+ [extracellular]. Mercury (Hg+2) ABC transporter (periplasm), encoded by MDNHKG_07450 or MDNHKG_10280.
- 2 H+ [cytosol] + 3 Na+ [cytosol] + 2 Reducedferredoxin [cytosol] + Methanophenazine [cytosol] ⇌ 2 H+ [extracellular] + 3 Na+ [extracellular] + 2 Oxidizedferredoxin [cytosol] + Dihydromethanophenazine [cytosol]. rxa45615_c, encoded by MDNHKG_05515 or MDNHKG_05510 or MDNHKG_05500 or MDNHKG_05520 or MDNHKG_05495 or MDNHKG_05505.
- Pyruvate [extracellular] + H+ [extracellular] ⇌ Pyruvate [cytosol] + H+ [cytosol]. pyruvate reversible transport via proton symport, no gene assigned.
- H2O [extracellular] ⇌ H2O [cytosol]. H2Ot5, no gene assigned.
- NH3 [extracellular] ⇌ NH3 [cytosol]. Ammonia transport via diffusion, no gene assigned.
- H+ [extracellular] + Tetrathionate [extracellular] ⇌ H+ [cytosol] + Tetrathionate [cytosol]. Tetrathionate transport in via proton symport, no gene assigned.
- Acetate [extracellular] + H+ [extracellular] ⇌ Acetate [cytosol] + H+ [cytosol]. acetate reversible transport via proton symport (EC 2.A.1.13.-), no gene assigned.
- H2O [cytosol] + ATP [cytosol] + fe3 [extracellular] → ADP [cytosol] + Phosphate [cytosol] + H+ [cytosol] + fe3 [cytosol]. ATP phosphohydrolase (ferric-ion-transporting) (EC 3.6.3.30, 7.2.2.e), no gene assigned.
- O2 [extracellular] → O2 [cytosol]. O2 transport via diffusion, no gene assigned.
- Methanol [extracellular] ⇌ Methanol [cytosol]. Methanol diffusion, no gene assigned.
- CO2 [extracellular] ⇌ CO2 [cytosol]. CO2 transporter via diffusion, no gene assigned.
- Ethanol [cytosol] ⇌ Ethanol [extracellular]. ethanol transport via diffusion (extracellular to periplasm), no gene assigned.
- n-Butanol [cytosol] ⇌ n-Butanol [extracellular]. TrnRxn_cpd03662, no gene assigned.
- Acetaldehyde [cytosol] ⇌ Acetaldehyde [extracellular]. acetaldehyde transport via diffusion (extracellular to periplasm), no gene assigned.
- H2 [cytosol] ⇌ H2 [extracellular]. hydrogen transport via diffusion (extracellular to periplasm), no gene assigned.
- H+ [extracellular] + D-Lactate [extracellular] ⇌ H+ [cytosol] + D-Lactate [cytosol]. D-lactate transport via proton symport (periplasm), no gene assigned.
- Sulfite [cytosol] ⇌ Sulfite [extracellular]. sulfite transport via diffusion (extracellular to periplasm), no gene assigned.
- H2S2O3 [cytosol] ⇌ H2S2O3 [extracellular]. thiosulfate transport via diffusion (extracellular to periplasm), no gene assigned.
- H+ [extracellular] + Melibiose [extracellular] → Melibiose [cytosol] + H+ [cytosol]. melibiose transport in via symport, no gene assigned.
- H2O [cytosol] + ATP [cytosol] + Cu2+ [extracellular] → ADP [cytosol] + Phosphate [cytosol] + Cu2+ [cytosol] + H+ [cytosol]. Copper transport via ABC system, encoded by MDNHKG_07450 or MDNHKG_10280.
- H2O [cytosol] + ATP [cytosol] + Cu2+ [cytosol] → ADP [cytosol] + Phosphate [cytosol] + Cu2+ [extracellular] + H+ [cytosol]. Copper-transporting ATPase (EC 3.6.3.-, 3.6.3.4, 3.A.3.-.-), encoded by MDNHKG_07450 or MDNHKG_10280.
- H2O [cytosol] + ATP [cytosol] + Fe2+ [extracellular] → ADP [cytosol] + Phosphate [cytosol] + H+ [cytosol] + Fe2+ [cytosol]. iron (II) transport via ABC system, encoded by MDNHKG_07665.
- Fe2+ [cytosol] ⇌ Fe2+ [extracellular]. iron (II) transport via diffusion (extracellular to periplasm), encoded by MDNHKG_07665 or MDNHKG_07665.
- 0.5 O2 [cytosol] + 4 H+ [cytosol] + cytochrome-bd-red [cytosol] → H2O [cytosol] + 2 H+ [extracellular] + cytochrome-bd-ox [cytosol]. cytochrome-bd oxidase (2 protons translocated), encoded by MDNHKG_04975 and MDNHKG_04980.
- Ubiquinol-8 [cytosol] + cytochrome-bd-ox [cytosol] → 2 H+ [extracellular] + Ubiquinone-8 [cytosol] + cytochrome-bd-red [cytosol]. cytochrome-bd reductase (ubiquinol: 2 protons), encoded by MDNHKG_04975 and MDNHKG_04980.
- Menaquinol 8 [cytosol] + cytochrome-bd-ox [cytosol] → 2 H+ [extracellular] + Menaquinone 8 [cytosol] + cytochrome-bd-red [cytosol]. cytochrome-bd reductase (menaquinol: 2 protons), encoded by MDNHKG_04975 and MDNHKG_04980.
- Formate [cytosol] + Oxalate [extracellular] ⇌ Formate [extracellular] + Oxalate [cytosol]. TRANS-RXN-213.ce, encoded by MDNHKG_08360.
- Formate [extracellular] + H+ [extracellular] ⇌ Formate [cytosol] + H+ [cytosol]. formate transport in via proton symport, no gene assigned.
- H2S [cytosol] ⇌ H2S [extracellular]. h2s transport (periplasm), no gene assigned.
- methylmenaquinone 7 [extracellular] + Succinate [cytosol] → methymenaquinol 7 [extracellular] + Fumarate [cytosol]. succinate dehydrogenase (methylmenaquinol 7: 0proton) (EC 1.3.99.1), no gene assigned.
- Sulfite [cytosol] + 3 methymenaquinol 7 [extracellular] → 3 H2O [cytosol] + H2S [cytosol] + 3 methylmenaquinone 7 [extracellular]. Sulfite Reductase (methylmenaquinone), no gene assigned.